Vitamins and Cofactor Biosynthesis in Blautia obeum ATCC 29174
Subsystem of Blautia obeum ATCC 29174 (cgj-tang/MAMBO_MCMC_run), a genome-scale metabolic model of Blautia obeum ATCC 29174. It holds 6 reactions and 5 genes.
The model file names no subsystems; reactions are grouped by the subsystem or pathway that their identifiers have in BiGG, VMH, KEGG or MetaCyc, so a group may be only a fragment of its pathway.

1. adenosylcobinamide-phosphate synthase (ADCPS1), EC 6.3.1.10
   adenosyl-cobyric acid + 1-Aminopropan-2-ol + ATP -> Adenosyl cobinamide + ADP + proton + hydrogenphosphate  (cytosol)
   Genes: g.1354.peg.2056

2. adenosylcobinamide-phosphate synthase (ADCPS2), EC 6.3.1.10
   adenosyl-cobyric acid + D-1-Aminopropan-2-ol O-phosphate + ATP -> Adenosyl cobinamide phosphate + ADP + proton + hydrogenphosphate  (cytosol)
   Genes: g.1354.peg.2056

3. precorrin-4 C11-methyltransferase (CPC4MT), EC 2.1.1.133
   S-Adenosyl-L-methionine + cobalt-precorrin 4 -> S-Adenosyl-L-homocysteine + cobalt-precorrin 5 + proton  (cytosol)
   Genes: g.1354.peg.2865

4. precorrin-6Y C5,15-methyltransferase (decarboxylating) (CPC6MT), EC 2.1.1.132
   2 S-Adenosyl-L-methionine + cobalt-dihydro-precorrin 6 -> 2 S-Adenosyl-L-homocysteine + carbon dioxide + cobalt-precorrin 8 + proton  (cytosol)
   Genes: g.1354.peg.2784

5. precorrin-8X methylmutase (CPC8MM), EC 5.4.1.2
   cobalt-precorrin 8 <-> Cobyrinate  (cytosol)
   Genes: g.1354.peg.2563

6. Cob(II)yrinate a,c-diamide synthase (glutamine-hydrolysing) (CYRDAS), EC 6.3.1.-
   2 ATP + Cobyrinate + 2 L-glutamine + Water -> 2 ADP + Cob(II)yrinate a,c diamide + 2 L-glutamate(1-) + proton + Diphosphate  (cytosol)
   Genes: g.1354.peg.2923